# Cardiolipin Biosynthesis CL(14:0/i-16:0/19:0/25:0) (SMP0278017)

Organism: Mus musculus
Category: Metabolite Pathway / Metabolic

## Summary
Cardiolipin (CL) is an important component of the inner mitochondrial membrane where it constitutes about 20% of the total lipid composition. It is essential for the optimal function of numerous enzymes that are involved in mitochondrial energy metabolism (Wikipedia). Cardiolipin biosynthesis occurs mainly in the mitochondria, but there also exists an alternative synthesis route for CDP-diacylglycerol that takes place in the endoplasmic reticulum. This second route may supplement this pathway. All membrane-localized enzymes are coloured dark green in the image. First, dihydroxyacetone phosphate (or glycerone phosphate) from glycolysis is used by the cytosolic enzyme glycerol-3-phosphate dehydrogenase [NAD(+)] to synthesize sn-glycerol 3-phosphate. Second, the mitochondrial outer membrane enzyme glycerol-3-phosphate acyltransferase esterifies an acyl-group to the sn-1 position of sn-glycerol 3-phosphate to form 1-acyl-sn-glycerol 3-phosphate (lysophosphatidic acid or LPA). Third, the enzyme 1-acyl-sn-glycerol-3-phosphate acyltransferase converts LPA into phosphatidic acid (PA or 1,2-diacyl-sn-glycerol 3-phosphate) by esterifying an acyl-group to the sn-2 position of the glycerol backbone. PA is then transferred to the inner mitochondrial membrane to continue cardiolipin synthesis. Fourth, magnesium-dependent phosphatidate cytidylyltransferase catalyzes the conversion of PA into CDP-diacylglycerol. Fifth, CDP-diacylglycerol--glycerol-3-phosphate 3-phosphatidyltransferase synthesizes phosphatidylglycerophosphate (PGP). Sixth, phosphatidylglycerophosphatase and protein-tyrosine phosphatase dephosphorylates PGP to form phosphatidylglycerol (PG). Last, cardiolipin synthase catalyzes the synthesis of cardiolipin by transferring a phosphatidyl group from a second CDP-diacylglycerol to PG. It requires a divalent metal cation cofactor.

## References
PMID 3027100, PMID 3755721, PMID 3015943, PMID 1721057, PMID 16682971, PMID 16141072